# Cardiolipin Biosynthesis CL(18:2(9Z,12Z)/18:2(9Z,12Z)/22:5(4Z,7Z,10Z,13Z,16Z)/20:2(11Z,14Z)) (SMP0657658)

Organism: Rattus norvegicus
Category: Metabolite Pathway / Metabolic

## Summary
Cardiolipin (CL) is an important component of the inner mitochondrial membrane where it constitutes about 20% of the total lipid composition. It is essential for the optimal function of numerous enzymes that are involved in mitochondrial energy metabolism (Wikipedia). Cardiolipin biosynthesis occurs mainly in the mitochondria, but there also exists an alternative synthesis route for CDP-diacylglycerol that takes place in the endoplasmic reticulum. This second route may supplement this pathway. All membrane-localized enzymes are coloured dark green in the image. First, dihydroxyacetone phosphate (or glycerone phosphate) from glycolysis is used by the cytosolic enzyme glycerol-3-phosphate dehydrogenase [NAD(+)] to synthesize sn-glycerol 3-phosphate. Second, the mitochondrial outer membrane enzyme glycerol-3-phosphate acyltransferase esterifies an acyl-group to the sn-1 position of sn-glycerol 3-phosphate to form 1-acyl-sn-glycerol 3-phosphate (lysophosphatidic acid or LPA). Third, the enzyme 1-acyl-sn-glycerol-3-phosphate acyltransferase converts LPA into phosphatidic acid (PA or 1,2-diacyl-sn-glycerol 3-phosphate) by esterifying an acyl-group to the sn-2 position of the glycerol backbone. PA is then transferred to the inner mitochondrial membrane to continue cardiolipin synthesis. Fourth, magnesium-dependent phosphatidate cytidylyltransferase catalyzes the conversion of PA into CDP-diacylglycerol. Fifth, CDP-diacylglycerol--glycerol-3-phosphate 3-phosphatidyltransferase synthesizes phosphatidylglycerophosphate (PGP). Sixth, phosphatidylglycerophosphatase and protein-tyrosine phosphatase dephosphorylates PGP to form phosphatidylglycerol (PG). Last, cardiolipin synthase catalyzes the synthesis of cardiolipin by transferring a phosphatidyl group from a second CDP-diacylglycerol to PG. It requires a divalent metal cation cofactor.

## References
PMID 15057822, PMID 22673903, PMID 15489334, PMID 15632090